One subsystem of EMBL GEMs Mycobacterium abscessus, a genome-scale metabolic model of Mycobacterium abscessus: 75 reactions and 50 genes.
The model file names no subsystems; reactions are grouped by the subsystem or pathway that their identifiers have in BiGG, VMH, KEGG or MetaCyc, so a group may be only a fragment of its pathway.

1. Adenosine deaminase, EC 3.5.4.4
   Adenosine + H+ + H2O → Inosine + Ammonium  (cytosol)
   Genes: YP_001704398.1

2. Inosine hydrolase, EC 3.2.2.8
   H2O + Inosine → Hypoxanthine + D-Ribose  (cytosol)
   Genes: YP_001704439.1

3. Hypoxanthine dehydrogenase, EC 1.17.1.4
   H2O + Hypoxanthine + NAD+ → H+ + NADH + Xanthine  (cytosol)
   Genes: YP_001703656.1 or YP_001703657.1

4. Purine-nucleoside phosphorylase (Xanthosine), EC 2.4.2.1
   Phosphate + Xanthosine ⇌ Alpha-D-Ribose 1-phosphate + Xanthine  (cytosol)
   Genes: YP_001704388.1

5. Purine-nucleoside phosphorylase (Adenosine), EC 2.4.2.1
   Adenosine + Phosphate ⇌ Adenine + Alpha-D-Ribose 1-phosphate  (cytosol)
   Genes: YP_001704388.1

6. Adenine deaminase, EC 3.5.4.2
   Adenine + H+ + H2O → Hypoxanthine + Ammonium  (cytosol)
   Genes: YP_001703697.1

7. Hypoxanthine phosphoribosyltransferase (Hypoxanthine), EC 2.4.2.8
   Hypoxanthine + 5-Phospho-alpha-D-ribose 1-diphosphate → IMP + Diphosphate  (cytosol)
   Genes: YP_001701276.1

8. Purine-nucleoside phosphorylase (Inosine), EC 2.4.2.15
   Inosine + Phosphate ⇌ Hypoxanthine + Alpha-D-Ribose 1-phosphate  (cytosol)
   Genes: YP_001704388.1

9. Purine-nucleoside phosphorylase (Deoxyinosine), EC 2.4.2.4
   Deoxyinosine + Phosphate ⇌ 2-Deoxy-D-ribose 1-phosphate + Hypoxanthine  (cytosol)
   Genes: YP_001704388.1

10. Purine-nucleoside phosphorylase (Deoxyadenosine), EC 2.4.2.1
   Deoxyadenosine + Phosphate ⇌ 2-Deoxy-D-ribose 1-phosphate + Adenine  (cytosol)
   Genes: YP_001704388.1

11. Purine-nucleoside phosphorylase (Deoxyguanosine), EC 2.4.2.4
   Deoxyguanosine + Phosphate ⇌ 2-Deoxy-D-ribose 1-phosphate + Guanine  (cytosol)
   Genes: YP_001704388.1

12. Thymidine phosphorylase, EC 2.4.2.4
   Phosphate + Thymidine ⇌ 2-Deoxy-D-ribose 1-phosphate + Thymine  (cytosol)
   Genes: YP_001704399.1

13. Guanine deaminase, EC 3.5.4.3
   Guanine + H+ + H2O → Ammonium + Xanthine  (cytosol)
   Genes: YP_001700807.1 or YP_001703281.1 or YP_001703660.1

14. Xanthine dehydrogenase, EC 1.17.1.4
   H2O + NAD+ + Xanthine → H+ + NADH + Urate  (cytosol)
   Genes: YP_001703116.1 or YP_001703656.1 or YP_001703657.1

15. Purine-nucleoside phosphorylase (Guanosine), EC 2.4.2.15
   Guanosine + Phosphate ⇌ Guanine + Alpha-D-Ribose 1-phosphate  (cytosol)
   Genes: YP_001704388.1

16. Adenine phosphoribosyltransferase, EC 2.4.2.8
   Adenine + 5-Phospho-alpha-D-ribose 1-diphosphate → AMP + Diphosphate  (cytosol)
   Genes: YP_001703610.1

17. Adenylate kinase, EC 2.7.4.3
   AMP + ATP ⇌ 2 ADP  (cytosol)
   Genes: YP_001704512.1

18. Adentylate kinase (GTP), EC 2.7.4.4
   AMP + GTP ⇌ ADP + GDP  (cytosol)
   Genes: YP_001704512.1

19. Adenylate cyclase, EC 4.6.1.1
   ATP → CAMP + Diphosphate  (cytosol)
   Genes: YP_001700794.1 or YP_001702199.1 or YP_001703065.1 or YP_001705493.1

20. 3',5'-cyclic-nucleotide phosphodiesterase, EC 3.1.4.53
   CAMP + H2O → AMP + H+  (cytosol)

21. Adenosine kinase, EC 2.7.1.74
   Adenosine + ATP → ADP + AMP + H+  (cytosol)
   Genes: YP_001702695.1

22. Ap4A synthetase, EC 2.7.7
   2 ATP + H+ → P1,P4-Bis(5'-adenosyl) tetraphosphate + Diphosphate  (cytosol)
   Genes: YP_001701297.1

23. Ap4A hydrolase, EC 3.6.1.41
   P1,P4-Bis(5'-adenosyl) tetraphosphate + H2O → 2 ADP + 2 H+  (cytosol)
   Genes: YP_001703630.1

24. ATP amine hydrolysis (spontaneous), EC 3.5.4.18
   ATP + H+ + H2O → ITP + Ammonium  (cytosol)
   Genes: none (spontaneous)

25. Adentylate kinase (ITP)
   AMP + ITP ⇌ ADP + IDP  (cytosol)
   Genes: YP_001704512.1

26. Nucleoside-triphosphatase (ITP), EC 3.6.1.5
   H2O + ITP → H+ + IDP + Phosphate  (cytosol)
   Genes: YP_001704277.1

27. Nucleoside triphosphate pyrophosphorylase (itp), EC 3.6.1.8
   H2O + ITP → H+ + IMP + Diphosphate  (cytosol)
   Genes: YP_001702225.1

28. Cytosine deaminase, EC 3.5.4.1
   Cytosine + H+ + H2O → Ammonium + Uracil  (cytosol)
   Genes: YP_001701022.1

29. Uracil phosphoribosyltransferase, EC 2.4.2.9
   5-Phospho-alpha-D-ribose 1-diphosphate + Uracil → Diphosphate + UMP  (cytosol)
   Genes: YP_001703565.1 or YP_001704390.1

30. UMP kinase, EC 2.7.4.4
   ATP + UMP ⇌ ADP + UDP  (cytosol)
   Genes: YP_001703106.1 or YP_001703919.1

31. Cytidine deaminase, EC 3.5.4.5
   Cytidine + H+ + H2O → Ammonium + Uridine  (cytosol)
   Genes: YP_001704400.1

32. Uridine kinase  ATPUridine, EC 2.7.1.48
   ATP + Uridine → ADP + H+ + UMP  (cytosol)

33. Cytidylate kinase (CMP), EC 2.7.4.25
   ATP + CMP ⇌ ADP + CDP  (cytosol)
   Genes: YP_001703106.1

34. Nucleoside-diphosphate kinase (ATP:CDP), EC 2.7.4.6
   ATP + CDP ⇌ ADP + CTP  (cytosol)
   Genes: YP_001702345.1

35. Nucleoside-triphosphatase (CTP), EC 3.6.1.5
   CTP + H2O → CDP + H+ + Phosphate  (cytosol)
   Genes: YP_001704277.1

36. Ribonucleoside-diphosphate reductase (CDP), EC 1.17.4.1
   CDP + Reduced thioredoxin → DCDP + H2O + Oxidized thioredoxin  (cytosol)
   Genes: YP_001703472.1 or YP_001705663.1 or (YP_001704134.1 and YP_001704143.1)

37. Cytidylate kinase (dCMP), EC 2.7.4.25
   ATP + DCMP ⇌ ADP + DCDP  (cytosol)
   Genes: YP_001703106.1

38. Nucleoside-diphosphate kinase (ATP:dCDP), EC 2.7.4.6
   ATP + DCDP ⇌ ADP + DCTP  (cytosol)
   Genes: YP_001702345.1

39. DCTP deaminase, EC 3.5.4.13
   DCTP + H+ + H2O → DUTP + Ammonium  (cytosol)
   Genes: YP_001705024.1 or YP_001705589.1

40. DUTP diphosphatase, EC 3.6.1.23
   DUTP + H2O → DUMP + H+ + Diphosphate  (cytosol)
   Genes: YP_001703735.1

41. Thymidylate synthase, EC 2.1.1.45
   DUMP + 5,10-Methylenetetrahydrofolate → 7,8-Dihydrofolate + DTMP  (cytosol)
   Genes: YP_001703817.1 or YP_001703822.1 or YP_001704422.1

42. DTMP kinase, EC 2.7.4.9
   ATP + DTMP ⇌ ADP + DTDP  (cytosol)
   Genes: YP_001704323.1

43. Nucleoside-diphosphate kinase (ATP:dTDP), EC 2.7.4.6
   ATP + DTDP ⇌ ADP + DTTP  (cytosol)
   Genes: YP_001702345.1

44. Nucleoside triphosphate pyrophosphorylase (dttp), EC 3.6.1.19
   DTTP + H2O → DTMP + H+ + Diphosphate  (cytosol)
   Genes: YP_001701900.1

45. Nucleoside-diphosphate kinase (ATP:dUDP), EC 2.7.4.6
   ATP + DUDP ⇌ ADP + DUTP  (cytosol)
   Genes: YP_001702345.1

46. Nucleoside triphosphate pyrophosphorylase (dctp), EC 3.6.1.65
   DCTP + H2O → DCMP + H+ + Diphosphate  (cytosol)
   Genes: YP_001701900.1 or YP_001702050.1

47. Nucleoside triphosphate pyrophosphorylase (ctp), EC 3.6.1.8
   CTP + H2O → CMP + H+ + Diphosphate  (cytosol)
   Genes: YP_001701900.1 or YP_001702050.1

48. Ribonucleoside triphosphate reductase  CTP, EC 1.17.4.2
   CTP + Reduced thioredoxin → DCTP + H2O + Oxidized thioredoxin  (cytosol)
   Genes: YP_001701492.1

49. Deoxyuridine kinase (ATP:Deoxyuridine), EC 2.7.1.21
   ATP + Deoxyuridine → ADP + DUMP + H+  (cytosol)

50. GTP diphosphohydrolase, EC 3.6.1.5
   GTP + 2 H2O → GMP + 2 H+ + 2 Phosphate  (cytosol)
   Genes: YP_001703609.1

51. Guanylate kinase (GMP:ATP), EC 2.7.4.8
   ATP + GMP ⇌ ADP + GDP  (cytosol)
   Genes: YP_001703556.1

52. GTP amine hydrolysis (spontaneous)
   GTP + H+ + H2O → Ammonium + XTP  (cytosol)
   Genes: none (spontaneous)

53. Nucleoside triphosphate pyrophosphorylase (xtp), EC 3.6.1.66
   H2O + XTP → H+ + Diphosphate + Xanthosine 5'-phosphate  (cytosol)
   Genes: YP_001702225.1

54. Nucleoside-diphosphate kinase (ATP:GDP), EC 2.7.4.6
   ATP + GDP ⇌ ADP + GTP  (cytosol)
   Genes: YP_001702345.1

55. Nucleoside-diphosphate kinase (ATP:UDP), EC 2.7.4.6
   ATP + UDP ⇌ ADP + UTP  (cytosol)
   Genes: YP_001702345.1

56. Nucleoside triphosphate pyrophosphorylase (utp), EC 3.6.1.8
   H2O + UTP → H+ + Diphosphate + UMP  (cytosol)
   Genes: YP_001701900.1

57. Ribonucleoside triphosphate reductase  UTP, EC 1.17.4.2
   Reduced thioredoxin + UTP → DUTP + H2O + Oxidized thioredoxin  (cytosol)
   Genes: YP_001701492.1

58. Nicotinate-nucleotide adenylyltransferase, EC 2.7.7.18
   ATP + H+ + Nicotinate D-ribonucleotide ⇌ Deamino-NAD+ + Diphosphate  (cytosol)
   Genes: YP_001702360.1

59. Nucleoside-triphosphatase (GTP), EC 3.6.5.6
   GTP + H2O → GDP + H+ + Phosphate  (cytosol)
   Genes: YP_001704277.1

60. Nucleoside triphosphate pyrophosphorylase (gtp), EC 3.6.1.8
   GTP + H2O → GMP + H+ + Diphosphate  (cytosol)
   Genes: YP_001701900.1 or YP_001704021.1

61. Nucleoside triphosphate pyrophosphorylase (atp), EC 3.6.1.8
   ATP + H2O → AMP + H+ + Diphosphate  (cytosol)
   Genes: YP_001701900.1

62. Nucleoside triphosphate tripolyhydrolase
   GTP + H2O → Guanosine + Inorganic triphosphate  (cytosol)
   Genes: YP_001702446.1

63. Ribonucleoside-diphosphate reductase (ADP), EC 1.17.4.1
   ADP + Reduced thioredoxin → DADP + H2O + Oxidized thioredoxin  (cytosol)
   Genes: YP_001703472.1 or YP_001705663.1

64. Deoxyadenylate kinase, EC 2.7.4.3
   ATP + DAMP ⇌ ADP + DADP  (cytosol)
   Genes: YP_001705656.1

65. Nucleoside-diphosphate kinase (ATP:dADP), EC 2.7.4.6
   ATP + DADP ⇌ ADP + DATP  (cytosol)
   Genes: YP_001702345.1

66. Nucleoside triphosphate pyrophosphorylase (datp), EC 3.6.1.19
   DATP + H2O → DAMP + H+ + Diphosphate  (cytosol)
   Genes: YP_001701900.1

67. Ribonucleoside-diphosphate reductase (GDP), EC 1.17.4.1
   GDP + Reduced thioredoxin → DGDP + H2O + Oxidized thioredoxin  (cytosol)
   Genes: YP_001703472.1 or YP_001705663.1 or (YP_001704134.1 and YP_001704143.1)

68. Deoxyguanylate kinase (dGMP:ATP), EC 2.7.4.8
   ATP + DGMP ⇌ ADP + DGDP  (cytosol)
   Genes: YP_001703556.1

69. Nucleoside-diphosphate kinase (ATP:dGDP), EC 2.7.4.6
   ATP + DGDP ⇌ ADP + DGTP  (cytosol)
   Genes: YP_001702345.1

70. Nucleoside triphosphate pyrophosphorylase (dgtp), EC 3.6.1.19
   DGTP + H2O → DGMP + H+ + Diphosphate  (cytosol)
   Genes: YP_001701900.1 or YP_001704021.1

71. Nucleoside triphosphate tripolyhydrolase, EC 3.1.5.1
   DGTP + H2O → Deoxyguanosine + Inorganic triphosphate  (cytosol)
   Genes: YP_001702446.1

72. Ribonucleoside-diphosphate reductase (UDP), EC 1.17.4.1
   Reduced thioredoxin + UDP → DUDP + H2O + Oxidized thioredoxin  (cytosol)
   Genes: YP_001703472.1 or YP_001705663.1

73. Ribonucleoside triphosphate reductase  ATP, EC 1.17.4.2
   ATP + Reduced thioredoxin → DATP + H2O + Oxidized thioredoxin  (cytosol)
   Genes: YP_001701492.1

74. Ribonucleoside-triphosphate reductase (ATP) (flavodoxin)
   ATP + Flavodoxin (reduced) - obsolete → DATP + H2O + Flavodoxin (oxidized) - obsolete  (cytosol)

75. Ribonucleoside triphosphate reductase  GTP, EC 1.17.4.2
   GTP + Reduced thioredoxin → DGTP + H2O + Oxidized thioredoxin  (cytosol)
   Genes: YP_001701492.1

Subsystem: Nucleotide Salvage Pathway